One subsystem of AGORA 1.03 Bacteroides eggerthii 1_2_48FAA, a genome-scale metabolic model of Bacteroides eggerthii 1_2_48FAA: 66 reactions and 32 genes.

reaction | equation | compartment | EC | gene rule | PMID
2,3-Cyclic UMP 3-nucleotidohydrolase | 2,3-cyclic UMP(1-) + H2O → 3-UMP(2-) + H+ | cytosol | - | 665953.3.peg.2201 or 665953.3.peg.554 | -
2,3-Cyclic CMP 3-nucleotidohydrolase | 2,3-Cyclic CMP + H2O → 3-cmp + H+ | cytosol | - | 665953.3.peg.2201 or 665953.3.peg.554 | -
2,3-Cyclic AMP 3-nucleotidohydrolase | 2,3-Cyclic AMP + H2O → 3-AMP(2-) + H+ | cytosol | - | 665953.3.peg.2201 or 665953.3.peg.554 | -
2,3-Cyclic GMP 3-nucleotidohydrolase | 2,3-Cyclic GMP + H2O → 3-GMP + H+ | cytosol | - | 665953.3.peg.2201 or 665953.3.peg.554 | -
Adenylate Kinase | AMP + ATP ⇌ 2 ADP | cytosol | 2.7.4.3 | 665953.3.peg.1652 | -
Adentylate Kinase (GTP) | AMP + GTP ⇌ ADP + GDP | cytosol | 2.7.4.10, 2.7.4.4 | 665953.3.peg.1652 | -
ADPribose Diphosphatase | ADPribose + H2O → AMP + 2 H+ + alpha-D-Ribose 5-phosphate | cytosol | 3.6.1.13 | 665953.3.peg.1849 | -
Adenylyl-Selenate Kinase | Adenylylselenate + ATP → 3-Phosphoadenylylselenate + ADP + H+ | cytosol | 2.7.1.25 | 665953.3.peg.3201 | -
Adenylosuccinate Synthase | L-aspartate(1-) + GTP + IMP → N6-(1,2-Dicarboxyethyl)-AMP + GDP + 2 H+ + phosphate | cytosol | 6.3.4.4 | 665953.3.peg.4069 | -
AMP nucleosidase | AMP + H2O → Adenine + alpha-D-Ribose 5-phosphate | cytosol | 3.2.2.4 | 665953.3.peg.3445 | -
Purine-Nucleoside Phosphorylase (Adenosine) | Adenosine + phosphate ⇌ Adenine + alpha-D-Ribose 1-phosphate | cytosol | 2.4.2.1 | 665953.3.peg.3324 or 665953.3.peg.3933 | -
Purine-Nucleoside Phosphorylase (Xanthosine) | phosphate + xanthosine ⇌ alpha-D-Ribose 1-phosphate + Xanthine | cytosol | 2.4.2.-, 2.4.2.1 | 665953.3.peg.3324 or 665953.3.peg.3933 | -
3, 5-Bisphosphate Nucleotidase | H2O + adenosine 3,5-bismonophosphate(4-) → AMP + phosphate | cytosol | 3.1.3.7, 3.1.3.97 | 665953.3.peg.3203 | -
ATPcytidine 5-Phosphotransferase | ATP + Cytidine → ADP + CMP + H+ | cytosol | 2.7.1.213, 2.7.1.48 | 665953.3.peg.180 or 665953.3.peg.2819 | -
cytidine kinase (GTP) | Cytidine + GTP → CMP + GDP + H+ | cytosol | 2.7.1.213, 2.7.1.48 | 665953.3.peg.180 or 665953.3.peg.2819 | -
Cytidylate Kinase (CMP) | ATP + CMP ⇌ ADP + CDP | cytosol | 2.7.4.14, 2.7.4.25 | 665953.3.peg.1824 or 665953.3.peg.1881 | -
adenylate kinase (CTP) | AMP + CTP ⇌ ADP + CDP | cytosol | - | 665953.3.peg.1652 | -
Nucleoside-Diphosphate Kinase (ATP:CDP) | ATP + CDP ⇌ ADP + CTP | cytosol | 2.7.4.6 | - | -
ribonucleoside-triphosphate reductase (CTP) | CTP + Reduced thioredoxin → dCTP + H2O + Oxidized thioredoxin | cytosol | 1.17.4.2 | 665953.3.peg.3106 | -
adenylate kinase (dCTP) | AMP + dCTP ⇌ ADP + dCDP | cytosol | - | 665953.3.peg.1652 | -
Cytidylate Kinase (dCMP) | ATP + dCMP ⇌ ADP + dCDP | cytosol | 2.7.4.13, 2.7.4.14, 2.7.4.25 | 665953.3.peg.1824 or 665953.3.peg.1881 | -
Nucleoside-Diphosphate Kinase (ATP:dCDP) | ATP + dCDP ⇌ ADP + dCTP | cytosol | 2.7.4.6 | - | -
Deoxyguanylate Kinase (dGMP:ATP) | ATP + dGMP ⇌ ADP + dGDP | cytosol | 2.7.4.12, 2.7.4.13, 2.7.4.8 | 665953.3.peg.1700 | -
adenylate kinase (dGTP) | AMP + dGTP ⇌ ADP + dGDP | cytosol | - | 665953.3.peg.1652 | -
Nucleoside-Diphosphate Kinase (ATP:dGDP) | ATP + dGDP ⇌ ADP + dGTP | cytosol | 2.7.4.6 | - | -
Nucleoside triphosphate tripolyhydrolase | dGTP + H2O → Deoxyguanosine + triphosphate(5-) | cytosol | 3.1.5.1 | 665953.3.peg.1633 or 665953.3.peg.834 | -
adenylate kinase (Inorganic triphosphate) | AMP + triphosphate(5-) ⇌ ADP + Diphosphate | cytosol | 2.7.4.3 | 665953.3.peg.1652 | -
Deoxyuridine Kinase (ATP:Deoxyuridine) | ATP + Deoxyuridine → ADP + dUMP + H+ | cytosol | 2.7.1.145, 2.7.1.21 | 665953.3.peg.1442 | -
Thymidylate Synthase | dUMP + 5,10-Methylenetetrahydrofolate → 7,8-Dihydrofolate + dTMP | cytosol | 2.1.1.45 | 665953.3.peg.1808 | -
DTMP Kinase | ATP + dTMP → ADP + dTDP | cytosol | 2.7.4.12, 2.7.4.13, 2.7.4.9 | - | -
adenylate kinase (dTTP) | AMP + dTTP ⇌ ADP + dTDP | cytosol | - | 665953.3.peg.1652 | -
Nucleoside-Diphosphate Kinase (ATP:dTDP) | ATP + dTDP ⇌ ADP + dTTP | cytosol | 2.7.4.6 | - | -
ATP:dUMP Phosphotransferase | ATP + dUMP ⇌ ADP + dUDP | cytosol | - | 665953.3.peg.1479 | -
adenylate kinase (dUTP) | AMP + dUTP ⇌ ADP + dUDP | cytosol | - | 665953.3.peg.1652 | -
Nucleoside-Diphosphate Kinase (ATP:dUDP) | ATP + dUDP ⇌ ADP + dUTP | cytosol | 2.7.4.6 | - | -
Deoxyuridine Phosphorylase | Deoxyuridine + phosphate ⇌ 2-Deoxy-D-ribose 1-phosphate + uracil | cytosol | 2.4.2.1, 2.4.2.2, 2.4.2.3 | 665953.3.peg.3324 or 665953.3.peg.3933 | -
IMP Dehydrogenase | H2O + IMP + NAD+ → H+ + NADH + Xanthosine 5-phosphate | cytosol | 1.1.1.205 | 665953.3.peg.2075 | -
GMP Synthase | ATP + L-glutamine + H2O + Xanthosine 5-phosphate → AMP + L-glutamate(1-) + GMP + 2 H+ + Diphosphate | cytosol | 6.3.5.2 | 665953.3.peg.1141 or 665953.3.peg.2348 or 665953.3.peg.378 | -
Guanylate Kinase (GMP:ATP) | ATP + GMP ⇌ ADP + GDP | cytosol | 2.7.4.8 | 665953.3.peg.1700 | -
guanylate kinase (GMPdATP) | dATP + GMP ⇌ dADP + GDP | cytosol | 2.7.4.8 | 665953.3.peg.1700 | -
adenylate kinase (dATP) | AMP + dATP ⇌ ADP + dADP | cytosol | - | 665953.3.peg.1652 | -
Nucleoside-Diphosphate Kinase (ATP:dADP) | ATP + dADP ⇌ ADP + dATP | cytosol | 2.7.4.6 | - | -
ATP:AMP Phosphotransferase Ec:2.7.4.11 | ATP + dAMP(2-) ⇌ ADP + dADP | cytosol | - | 665953.3.peg.1652 | -
5-Nucleotidase (GMP) | GMP + H2O → Guanosine + phosphate | cytosol | 3.1.3.5 | (665953.3.peg.3589 and 665953.3.peg.3590) or 665953.3.peg.554 | -
Guanosine ribohydrolase | Guanosine + H2O → Guanine + D-ribose | cytosol | 3.2.2.1, 3.2.2.8 | 665953.3.peg.679 | -
5-Nucleotidase (XMP) | H2O + Xanthosine 5-phosphate → phosphate + xanthosine | cytosol | 3.1.3.5 | (665953.3.peg.3589 and 665953.3.peg.3590) or 665953.3.peg.554 | -
Xanthosine hydrolase | H2O + xanthosine → D-ribose + Xanthine | cytosol | 3.2.2.1 | 665953.3.peg.679 | -
Inosine hydrolase | H2O + Inosine → Hypoxanthine + D-ribose | cytosol | 3.2.2.1, 3.2.2.2, 3.2.2.8 | 665953.3.peg.679 | -
Nucleoside-Diphosphate Kinase (ATP:GDP) | ATP + GDP ⇌ ADP + GTP | cytosol | 2.7.4.6 | - | -
Nucleoside-Diphosphate Kinase (ATP:UDP) | ATP + UDP ⇌ ADP + UTP | cytosol | 2.7.4.6 | - | -
CTP Synthase (NH3) | ATP + Ammonium + UTP → ADP + CTP + 2 H+ + phosphate | cytosol | 6.3.4.2 | 665953.3.peg.2658 | -
UTPcytidine 5-phosphotransferase | Cytidine + UTP → CMP + H+ + UDP | cytosol | - | 665953.3.peg.180 or 665953.3.peg.2819 | -
ribonucleoside-triphosphate reductase (UTP) | Reduced thioredoxin + UTP → dUTP + H2O + Oxidized thioredoxin | cytosol | 1.17.4.2 | 665953.3.peg.3106 | -
Uridine triphosphate:AMP phosphotransferase | AMP + UTP ⇌ ADP + UDP | cytosol | - | 665953.3.peg.1652 | -
5-Nucleotidase (dAMP) | dAMP(2-) + H2O → 2-deoxyadenosine + phosphate | cytosol | 3.1.3.5, 3.1.3.89 | (665953.3.peg.3589 and 665953.3.peg.3590) or 665953.3.peg.554 | -
5-Nucleotidase (AMP) | AMP + H2O → Adenosine + phosphate | cytosol | 3.1.3.5 | (665953.3.peg.3589 and 665953.3.peg.3590) or 665953.3.peg.554 | -
5-Nucleotidase (dGMP) | dGMP + H2O → Deoxyguanosine + phosphate | cytosol | 3.1.3.5, 3.1.3.89 | (665953.3.peg.3589 and 665953.3.peg.3590) or 665953.3.peg.554 | -
guanosine-3,5-bis(diphosphate) 3-diphosphatase | H2O + Guanosine 3,5-bis(diphosphate) → GDP + Diphosphate | cytosol | 3.1.7.2 | 665953.3.peg.1527 | -
ribonucleoside-triphosphate reductase (ATP) | ATP + Reduced thioredoxin → dATP + H2O + Oxidized thioredoxin | cytosol | 1.17.4.2 | 665953.3.peg.3106 | -
ribonucleoside-triphosphate reductase (GTP) | GTP + Reduced thioredoxin → dGTP + H2O + Oxidized thioredoxin | cytosol | 1.17.4.2 | 665953.3.peg.3106 | -
Sulfate Adenylyltransferase | ATP + H+ + sulfate → 5-adenylyl sulfate(2-) + Diphosphate | cytosol | 2.7.7.4 | 665953.3.peg.3199 and 665953.3.peg.3200 | -
Adenylyl-Sulfate Kinase | 5-adenylyl sulfate(2-) + ATP → ADP + H+ + Phosphoadenosine phosphosulfate | cytosol | 2.7.1.25 | 665953.3.peg.3201 | -
Thymidine Kinase (ATP:Thymidine) | ATP + Thymidine → ADP + dTMP + H+ | cytosol | 2.7.1.145, 2.7.1.21 | 665953.3.peg.1442 | -
UMP Kinase | ATP + UMP ⇌ ADP + UDP | cytosol | 2.7.4.14, 2.7.4.22, 2.7.4.4 | 665953.3.peg.1479 | -
ITPcytidine 5-phosphotransferase | Cytidine + ITP(3-) → CMP + H+ + IDP(3-) | cytosol | - | 665953.3.peg.1824 or 665953.3.peg.1881 | -
Nucleoside-Diphosphate Kinase (ATP:IDP) | ATP + IDP(3-) ⇌ ADP + ITP(3-) | cytosol | 2.7.4.6 | - | -

Subsystem: Nucleotide interconversion